A KEGG organism pathway
Organism: Streptomyces sp. CMC78 (Prokaryotes > Bacteria > Actinomycetota > Streptomyces)
The steps and any description are KEGG's general ones. This genome's genes are matched to them by orthology.
Only part of this genome's gene assignments is listed here.

## Reactions
- dTDP-4-oxo-2,6-dideoxy-D-glucose => dTDP-4-oxo-2,3,6-trideoxy-D-glucose. dTDP-4-oxo-2,6-dideoxy-D-glucose + Reduced ferredoxin + H+ <=> dTDP-4-oxo-2,3,6-trideoxy-D-glucose + H2O + Oxidized ferredoxin (R08930, EC 4.2.1.164). Catalysed by dTDP-4-dehydro-2,6-dideoxy-D-glucose 3-dehydratase: rfbH (SCMC78_30400).
- dTDP-4-oxo-2,3,6-trideoxy-D-glucose => dTDP-4-amino-2,3,4,6-tetradeoxy-D-glucose. dTDP-4-oxo-2,3,6-trideoxy-D-glucose + L-Glutamate <=> dTDP-4-amino-2,3,4,6-tetradeoxy-D-glucose + 2-Oxoglutarate (R08931, EC 2.6.1.110). Catalysed by dTDP-4-dehydro-2,3,6-trideoxy-D-glucose 4-aminotransferase: SCMC78_30200.

The pathway described above: Polyketide sugar unit biosynthesis - Streptomyces sp. CMC78
KEGG pathway stcm00523
Class: Metabolism > Metabolism of terpenoids and polyketides
